A KEGG organism pathway
Organism: Streptococcus mutans LJ23 (serotype k) (Prokaryotes > Bacteria > Bacilli > Streptococcus)
Genes are placed on KEGG's reference pathway by orthology. The organism may not use every step.

Reactions
1D-myo-Inositol 3-phosphate => myo-Inositol. 1D-myo-Inositol 3-phosphate + H2O <=> myo-Inositol + Orthophosphate (R01187, EC 3.1.3.25). Catalysed by myo-inositol-1(or 4)-monophosphatase: SMULJ23_0900.
Inositol 1-phosphate => myo-Inositol. Inositol 1-phosphate + H2O <=> myo-Inositol + Orthophosphate (R01185, EC 3.1.3.25). Catalysed by myo-inositol-1(or 4)-monophosphatase: SMULJ23_0900.
Glycerone phosphate => D-Glyceraldehyde 3-phosphate. D-Glyceraldehyde 3-phosphate <=> Glycerone phosphate (R01015, EC 5.3.1.1). Catalysed by triosephosphate isomerase (TIM): tpiA (SMULJ23_1283).
myo-Inositol 4-phosphate => myo-Inositol. myo-Inositol 4-phosphate + H2O <=> myo-Inositol + Orthophosphate (R01186, EC 3.1.3.25). Catalysed by myo-inositol-1(or 4)-monophosphatase: SMULJ23_0900.

Name of this pathway: Inositol phosphate metabolism - Streptococcus mutans LJ23 (serotype k)
KEGG pathway smj00562
Class: Metabolism > Carbohydrate metabolism
